Cardiolipin Biosynthesis CL(i-12:0/18:2(9Z,11Z)/i-12:0/i-18:0) (SMP0049242, PW050150)

Organism: Homo sapiens
Category: Disease

Summary
Cardiolipin (CL) is an important component of the inner mitochondrial membrane where it constitutes about 20% of the total lipid composition. It is essential for the optimal function of numerous enzymes that are involved in mitochondrial energy metabolism. (Wikipedia) Cardiolipin biosynthesis occurs mainly in the mitochondria, but there also exists an alternative synthesis route for CDP-diacylglycerol that takes place in the endoplasmic reticulum. This second route may supplement this pathway. All membrane-localized enzymes are coloured dark green in the image. First, dihydroxyacetone phosphate (or glycerone phosphate) from glycolysis is used by the cytosolic enzyme glycerol-3-phosphate dehydrogenase [NAD(+)] to synthesize sn-glycerol 3-phosphate. Second, the mitochondrial outer membrane enzyme glycerol-3-phosphate acyltransferase esterifies an acyl-group to the sn-1 position of sn-glycerol 3-phosphate to form 1-acyl-sn-glycerol 3-phosphate (lysophosphatidic acid or LPA). Third, the enzyme 1-acyl-sn-glycerol-3-phosphate acyltransferase converts LPA into phosphatidic acid (PA or 1,2-diacyl-sn-glycerol 3-phosphate) by esterifying an acyl-group to the sn-2 position of the glycerol backbone. PA is then transferred to the inner mitochondrial membrane to continue cardiolipin synthesis. Fourth, magnesium-dependent phosphatidate cytidylyltransferase catalyzes the conversion of PA into CDP-diacylglycerol. Fifth, CDP-diacylglycerol--glycerol-3-phosphate 3-phosphatidyltransferase synthesizes phosphatidylglycerophosphate (PGP). Sixth, phosphatidylglycerophosphatase and protein-tyrosine phosphatase dephosphorylates PGP to form phosphatidylglycerol (PG). Last, cardiolipin synthase catalyzes the synthesis of cardiolipin by transferring a phosphatidyl group from a second CDP-diacylglycerol to PG. It requires a divalent metal cation cofactor. Newly synthesized cardiolipins undergo remodeling, a process carried out by the enzyme tafazzin. A mutated tafazzin gene disrupts this post-synthetic remodeling and causes Barth syndrome (BTHS), an X-linked human disease (PMID: 16973164). BTHS patients seem to lack acyl specificity and consequently, many potential cardiolipin species can exist (PMID: 16226238).

Reactions and transport
1. NADH + Dihydroxyacetone phosphate + Hydrogen Ion => NAD + Glycerol 3-phosphate; enzyme: Glycerol-3-phosphate dehydrogenase [NAD(+)], cytoplasmic (GPD1)
2. Isododecanoyl-CoA + Glycerol 3-phosphate => Coenzyme A + LPA(i-12:0/0:0); enzyme: Glycerol-3-phosphate acyltransferase 1, mitochondrial (GPAM)
3. LPA(i-12:0/0:0) + (9Z,11Z)-Octadecadienoyl-CoA => Coenzyme A + PA(i-12:0/18:2(9Z,11Z)); enzyme: 1-acyl-sn-glycerol-3-phosphate acyltransferase epsilon (AGPAT5)
4. Cytidine triphosphate + PA(i-12:0/18:2(9Z,11Z)) => CDP-DG(i-12:0/18:2(9Z,11Z)) + Pyrophosphate; enzyme: Phosphatidate cytidylyltransferase 2 (CDS2); EC 2.7.7.41
5. CDP-DG(i-12:0/18:2(9Z,11Z)) + Glycerol 3-phosphate => Cytidine monophosphate + PGP(i-12:0/18:2(9Z,11Z)); enzyme: CDP-diacylglycerol--glycerol-3-phosphate 3-phosphatidyltransferase, mitochondrial (PGS1); EC 2.7.8.5
6. PGP(i-12:0/18:2(9Z,11Z)) + Water => PG(i-12:0/18:2(9Z,11Z)) + Phosphate; enzyme: Phosphatidylglycerophosphatase and protein-tyrosine phosphatase 1 (PTPMT1)
7. CDP-DG(i-12:0/i-18:0) + PG(i-12:0/18:2(9Z,11Z)) => Cytidine monophosphate + CL(i-12:0/18:2(9Z,11Z)/i-12:0/i-18:0); enzyme: Cardiolipin synthase (CRLS1)

Linked pathways
Glycolysis via Dihydroxyacetone phosphate

Proteins
Phosphatidate cytidylyltransferase 2 (CDS2, O95674); Cardiolipin synthase (CRLS1, Q9UJA2); CDP-diacylglycerol--glycerol-3-phosphate 3-phosphatidyltransferase, mitochondrial (PGS1, Q32NB8); Glycerol-3-phosphate acyltransferase 1, mitochondrial (GPAM, Q9HCL2); Glycerol-3-phosphate dehydrogenase [NAD(+)], cytoplasmic (GPD1, P21695); Phosphatidylglycerophosphatase and protein-tyrosine phosphatase 1 (PTPMT1, Q8WUK0); 1-acyl-sn-glycerol-3-phosphate acyltransferase epsilon (AGPAT5, Q9NUQ2)

Metabolites
(9Z,11Z)-Octadecadienoyl-CoA; CDP-DG(i-12:0/18:2(9Z,11Z)); CDP-DG(i-12:0/i-18:0); CL(i-12:0/18:2(9Z,11Z)/i-12:0/i-18:0); Coenzyme A; Cytidine monophosphate; Cytidine triphosphate; Dihydroxyacetone phosphate; Glycerol 3-phosphate; Hydrogen Ion; Isododecanoyl-CoA; LPA(i-12:0/0:0); NAD; NADH; PA(i-12:0/18:2(9Z,11Z)); PG(i-12:0/18:2(9Z,11Z)); PGP(i-12:0/18:2(9Z,11Z)); Phosphate; Pyrophosphate; Water

References
PMID 16678169, PMID 21173190, PMID 22409430, PMID 18238778, PMID 16460752, PMID 24549054, PMID 7772607, PMID 14702039, PMID 17974005